Tyrosine, Tryptophan, and Phenylalanine Metabolism in an organism or community that the file does not name
Subsystem of SRR9220434.asm1 (Gibbons-Lab/2021_microbiome_course_data), a genome-scale metabolic model of an organism or community that the file does not name. It holds 20 reactions and 25 genes.
The model file names no subsystems; reactions are grouped by the subsystem or pathway that their identifiers have in BiGG, VMH, KEGG or MetaCyc, so a group may be only a fragment of its pathway.

1. 3-deoxy-D-arabino-heptulosonate 7-phosphate synthetase (DDPA), EC 2.5.1.54
   D-Erythrose 4-phosphate + H2O + Phosphoenolpyruvate → 2-Dehydro-3-deoxy-D-arabino-heptonate 7-phosphate + Phosphate  (cytosol)
   Genes: k141_5_161 or k141_5_162

2. 3-dehydroquinate synthase (DHQS), EC 4.2.3.4
   2-Dehydro-3-deoxy-D-arabino-heptonate 7-phosphate → 3-Dehydroquinate + Phosphate  (cytosol)
   Genes: k141_21_271

3. 3-dehydroquinate dehydratase, irreversible (DHQTi), EC 4.2.1.10
   3-Dehydroquinate → 3-Dehydroshikimate + H2O  (cytosol)
   Genes: k141_11_43 or k141_21_271 or k141_21_272

4. Shikimate dehydrogenase (SHK3Dr), EC 1.1.1.25, 1.1.1.282
   3-Dehydroshikimate + H+ + NADPH ⇌ NADP+ + Shikimate  (cytosol)
   Genes: k141_21_271 or k141_21_404

5. Shikimate kinase (SHKK), EC 2.7.1.71
   ATP + Shikimate → ADP + H+ + Shikimate 5-phosphate  (cytosol)
   Genes: k141_21_271

6. 3-phosphoshikimate 1-carboxyvinyltransferase (PSCVT), EC 2.5.1.19
   Phosphoenolpyruvate + Shikimate 5-phosphate ⇌ 5-O-(1-Carboxyvinyl)-3-phosphoshikimate + Phosphate  (cytosol)
   Genes: k141_16_94 or k141_21_247 or k141_21_271

7. Chorismate synthase (CHORS), EC 4.2.3.5
   5-O-(1-Carboxyvinyl)-3-phosphoshikimate → Chorismate + Phosphate  (cytosol)
   Genes: k141_21_270

8. Anthranilate synthase (ANS), EC 4.1.3.27
   Chorismate + L-Glutamine → Anthranilate + L-Glutamate + H+ + Pyruvate  (cytosol)
   Genes: k141_18_51 or k141_21_462 or (k141_16_53 and k141_21_462) or (k141_18_51 and k141_21_462)

9. Anthranilate phosphoribosyltransferase (ANPRT), EC 2.4.2.18
   Anthranilate + 5-Phospho-alpha-D-ribose 1-diphosphate → Diphosphate + N-(5-Phospho-D-ribosyl)anthranilate  (cytosol)
   Genes: k141_16_53 or k141_18_51 or k141_21_462

10. Phosphoribosylanthranilate isomerase (irreversible) (PRAIi), EC 5.3.1.24
   N-(5-Phospho-D-ribosyl)anthranilate → 1-(2-Carboxyphenylamino)-1-deoxy-D-ribulose 5-phosphate  (cytosol)
   Genes: k141_16_155 or k141_21_57

11. Indole-3-glycerol-phosphate synthase (IGPS), EC 4.1.1.48
   1-(2-Carboxyphenylamino)-1-deoxy-D-ribulose 5-phosphate + H+ → C'-(3-Indolyl)-glycerol 3-phosphate + CO2 + H2O  (cytosol)
   Genes: k141_18_51 or k141_21_461

12. Tryptophan synthase (indoleglycerol phosphate) (TRPS1), EC 4.2.1.20
   C'-(3-Indolyl)-glycerol 3-phosphate + L-Serine → Glyceraldehyde 3-phosphate + H2O + L-Tryptophan  (cytosol)
   Genes: k141_21_460 or k141_21_461 or (k141_21_460 and k141_21_461)

13. Tryptophan synthase (indoleglycerol phosphate) (TRPS3), EC 4.1.2.8, 4.2.1.20
   C'-(3-Indolyl)-glycerol 3-phosphate → Glyceraldehyde 3-phosphate + Indole  (cytosol)
   Genes: k141_21_460 or k141_21_461 or (k141_21_460 and k141_21_461)

14. Tryptophan synthase (indole) (TRPS2), EC 4.2.1.122, 4.2.1.20
   Indole + L-Serine → H2O + L-Tryptophan  (cytosol)
   Genes: k141_21_461 or (k141_21_460 and k141_21_461)

15. Phenylalanine transaminase (PHETA1), EC 2.6.1.1, 2.6.1.5, 2.6.1.57, 2.6.1.9
   2-Oxoglutarate + L-Phenylalanine ⇌ L-Glutamate + Phenylpyruvate  (cytosol)
   Genes: k141_16_159 or k141_16_260 or k141_21_39 or k141_21_411 or k141_5_189 or k141_5_239 or k141_8_19

16. Tyrosine transaminase (TYRTA), EC 2.6.1.1, 2.6.1.5, 2.6.1.57, 2.6.1.9
   2-Oxoglutarate + L-Tyrosine ⇌ 3-(4-Hydroxyphenyl)pyruvate + L-Glutamate  (cytosol)
   Genes: k141_16_159 or k141_16_260 or k141_21_39 or k141_21_411 or k141_5_189 or k141_5_239 or k141_8_19

17. Tyrosine transaminase  irreversible (TYRTAi), EC 2.6.1.1, 2.6.1.5, 2.6.1.57, 2.6.1.9
   3-(4-Hydroxyphenyl)pyruvate + L-Glutamate → 2-Oxoglutarate + L-Tyrosine  (cytosol)
   Genes: k141_5_189

18. Chorismate mutase (CHORM), EC 5.4.99.5
   Chorismate → Prephenate  (cytosol)
   Genes: k141_11_58

19. Prephenate dehydrogenase (PPND), EC 1.3.1.12
   NAD+ + Prephenate → 3-(4-Hydroxyphenyl)pyruvate + CO2 + NADH  (cytosol)
   Genes: k141_11_58 or k141_16_94

20. Prephenate dehydratase (PPNDH), EC 4.2.1.51, 4.2.1.91
   H+ + Prephenate → CO2 + H2O + Phenylpyruvate  (cytosol)
   Genes: k141_16_95

Genes: k141_16_53, k141_18_51, k141_21_462, k141_11_58, k141_21_270, k141_5_161, k141_5_162, k141_21_271, k141_11_43, k141_21_272, k141_21_461, k141_16_159, k141_16_260, k141_21_39, k141_21_411, k141_5_189, k141_5_239, k141_8_19, k141_16_94, k141_16_95, k141_16_155, k141_21_57, k141_21_247, k141_21_404, k141_21_460